One subsystem of Trypanosoma cruzi Dm28c_GCA_003177105.1.seed (wupeng1998/PEAR), a genome-scale metabolic model of Trypanosoma cruzi Dm28c: 14 reactions.
The model file names no subsystems; reactions are grouped by the subsystem or pathway that their identifiers have in BiGG, VMH, KEGG or MetaCyc, so a group may be only a fragment of its pathway.

1. Phosphoenolpyruvate:D-erythrose-4-phosphate C-(1-carboxyvinyl)transferase (phosphate hydrolysing, 2-carboxy-2-oxoethyl-forming), EC 2.5.1.54, 4.1.2.15
   H2O + Phosphoenolpyruvate + D-Erythrose4-phosphate -> Phosphate + DAHP  (cytosol)

2. 2-Dehydro-3-deoxy-D-arabino-heptonate 7-phosphate phosphate-lyase (cyclyzing), EC 4.2.3.4
   DAHP -> 5-Dehydroquinate + Phosphate  (cytosol)

3. 3-Dehydroquinate hydro-lyase, EC 4.2.1.10
   5-Dehydroquinate -> H2O + 3-Dehydroshikimate  (cytosol)

4. Shikimate:NADP+ 3-oxidoreductase, EC 1.1.1.25, 1.1.1.282
   3-Dehydroshikimate + NADPH + H+ -> NADP + Shikimate  (cytosol)

5. ATP:shikimate 3-phosphotransferase, EC 2.7.1.71
   Shikimate + ATP -> 3-phosphoshikimate + ADP + H+  (cytosol)

6. Phosphoenolpyruvate:3-phosphoshikimate 5-O-(1-carboxyvinyl)-transferase, EC 2.5.1.19
   Phosphoenolpyruvate + 3-phosphoshikimate -> Phosphate + 5-O--1-Carboxyvinyl-3-phosphoshikimate  (cytosol)

7. 5-O-(1-Carboxyvinyl)-3-phosphoshikimate phosphate-lyase (chorismate-forming), EC 4.2.3.5
   5-O--1-Carboxyvinyl-3-phosphoshikimate -> Phosphate + Chorismate  (cytosol)

8. Chorismate pyruvatemutase, EC 5.4.99.5
   Chorismate -> Prephenate  (cytosol)

9. Prephenate:NAD+ oxidoreductase(decarboxylating), EC 1.3.1.12
   Prephenate + NAD -> NADH + CO2 + p-hydroxyphenylpyruvate  (cytosol)

10. prephenate hydro-lyase (decarboxylating; phenylpyruvate-forming), EC 4.2.1.51, 4.2.1.91
   H+ + Prephenate -> H2O + CO2 + Phenylpyruvate  (cytosol)

11. chorismate pyruvate-lyase (amino-accepting; anthranilate-forming), EC 4.1.3.27
   NH3 + Chorismate -> H2O + Pyruvate + H+ + Anthranilate  (cytosol)

12. N-(5-Phospho-D-ribosyl)anthranilate:pyrophosphate phosphoribosyl-transferase, EC 2.4.2.18
   Anthranilate + PRPP -> PPi + H+ + N-5-phosphoribosyl-anthranilate  (cytosol)

13. N-(5-Phospho-beta-D-ribosyl)anthranilate ketol-isomerase, EC 5.3.1.24
   N-5-phosphoribosyl-anthranilate -> 1-(2-carboxyphenylamino)-1-deoxyribulose 5-phosphate  (cytosol)

14. 1-(2-Carboxyphenylamino)-1-deoxy-D-ribulose-5-phosphate carboxy-lyase(cyclizing), EC 4.1.1.48
   H+ + 1-(2-carboxyphenylamino)-1-deoxyribulose 5-phosphate -> Indoleglycerol phosphate + H2O + CO2  (cytosol)

Subsystem: Phenylalanine, tyrosine and tryptophan biosynthesis